Lysine metabolism in Escherichia coli KTE176
Subsystem of AGORA2 Escherichia coli KTE176, a genome-scale metabolic model of Escherichia coli KTE176, version 2.01. It holds 21 reactions and 26 genes.

1. Lysine biosynthesis AAA pathway 2/AcetylCoA to Lysine
   N2-Acetyl-L-aminoadipyl-delta-phosphate + Nicotinamide adenine dinucleotide phosphate - reduced => N2-Acetyl-L-aminoadipate semialdehyde + Nicotinamide adenine dinucleotide phosphate + hydrogenphosphate  (cytosol)
   Genes: WP_001289178.1 or WKS_RS06150 or WP_000799949.1
   MetaNetX MNXR22677

2. N2-(D-1-carboxylethyl)-L-lysine:NADP+ oxidoreductase (L-lysine-forming)
   Water + Lysopine + Nicotinamide adenine dinucleotide phosphate <=> proton + L-lysine + Nicotinamide adenine dinucleotide phosphate - reduced + Pyruvate  (cytosol)
   Genes: WP_001331506.1 or WKS_RS21110

3. Lysine 2,3-aminomutase (EC 5.4.3.2)
   L-lysine <=> (3S)-3,6-Diaminohexanoate  (cytosol)
   Genes: WKS_RS02060
   MetaNetX MNXR3345

4. lysine decarboxylase, EC 4.1.1.18
   proton + L-lysine => 1,5-Diaminopentane + Carbon dioxide  (cytosol)
   Genes: (WP_001295380.1 or WP_000978670.1) or WKS_RS02150 or WKS_RS22110
   MetaNetX MNXR3346

5. Cadaverine aminotranferase
   1,5-Diaminopentane + 2-Oxoglutarate => L-glutamate + Water + proton + Piperideine  (cytosol)

6. 5-aminopentanoate:2-oxoglutarate aminotransferase, EC 2.6.1.48
   5-Aminopentanoate + 2-Oxoglutarate <=> L-glutamate + 5-Oxopentanoate  (cytosol)
   MetaNetX MNXR30727

7. succinyldiaminopimelate transaminase, EC 2.6.1.17
   2-Oxoglutarate + N-Succinyl-LL-2,6-diaminoheptanedioate <=> L-glutamate + N-Succinyl-2-L-amino-6-oxoheptanedioate  (cytosol)
   Genes: 1169401.3.3550_8.peg
   MetaNetX MNXR32377

8. glutarate-semialdehyde:NAD+ oxidoreductase, EC 1.2.1.20
   Water + Nicotinamide adenine dinucleotide + 5-Oxopentanoate <=> Glutarate + 2 proton + Nicotinamide adenine dinucleotide - reduced  (cytosol)
   MetaNetX MNXR4009

9. glutaryl-CoA synthetase, EC 6.2.1.6
   ATP + Coenzyme A + Glutarate => ADP + glutaryl-CoA(5-) + hydrogenphosphate  (cytosol)

10. Piperideine dehydrogenase, EC 1.5.1
   2 Water + Nicotinamide adenine dinucleotide + Piperideine => 5-Aminopentanoate + proton + Nicotinamide adenine dinucleotide - reduced  (cytosol)

11. Lysine racemase
   L-lysine <=> D-lysine  (cytosol)
   Genes: WKS_RS03870 or WKS_RS11745

12. D-2,6-Diaminohexanoic acid 5,6-aminomutase
   D-lysine <=> 2,5-Diaminohexanoate  (cytosol)
   Genes: WP_000045295.1

13. 4-hydroxy-tetrahydrodipicolinate synthase
   L-Aspartate 4-semialdehyde + Pyruvate <=> 4-hydroxy-tetrahydrodipicolinate + Water + proton  (cytosol)
   Genes: 1169401.3.2576.peg or 1169401.3.4530.peg or 1169401.3.730.peg

14. 4-hydroxy-tetrahydrodipicolinate reductase
   4-hydroxy-tetrahydrodipicolinate + proton + Nicotinamide adenine dinucleotide - reduced <=> Water + Nicotinamide adenine dinucleotide + 2,3,4,5-Tetrahydrodipicolinate  (cytosol)
   Genes: 1169401.3.90.peg

15. tetrahydrodipicolinate succinylase, EC 2.3.1.117
   Water + Succinyl-CoA + 2,3,4,5-Tetrahydrodipicolinate => Coenzyme A + N-Succinyl-2-L-amino-6-oxoheptanedioate  (cytosol)
   Genes: 1169401.3.236.peg
   MetaNetX MNXR5036

16. N-acetyl-L,L-diaminopimelate deacetylase, EC 3.5.1.47
   Water + N6-Acetyl-LL-2,6-diaminoheptanedioate <=> LL-2,6-Diaminoheptanedioate + Acetate  (cytosol)
   Genes: 1169401.3.4054_17.peg
   MetaNetX MNXR6536

17. diaminopimelate epimerase, EC 5.1.1.7
   LL-2,6-Diaminoheptanedioate <=> meso-2,6-Diaminoheptanedioate  (cytosol)
   Genes: WKS_RS04145 or WP_001160654.1
   MetaNetX MNXR1432

18. diaminopimelate decarboxylase, EC 4.1.1.20
   meso-2,6-Diaminoheptanedioate + proton => Carbon dioxide + L-lysine  (cytosol)
   Genes: 1169401.3.2277_21.peg or 1169401.3.4069_22.peg
   MetaNetX MNXR1430

19. HMR 6975, EC 2.1.1.43
   S-Adenosyl-L-methionine + Peptidyl-L-lysine => Protein N6-Methyl-L-Lysine + S-Adenosyl-L-homocysteine  (cytosol)
   Genes: WKS_RS12265
   Rhea 51739; KEGG R03875

20. S-Adenosyl-L-Methionine:Cytochrome-C-L-Lysine N6-Methyltransferase, EC 2.1.1.43
   Protein N6-Methyl-L-Lysine + S-Adenosyl-L-methionine => Protein N6,N6-dimethyl-L-lysine + S-Adenosyl-L-homocysteine  (cytosol)
   Genes: WKS_RS12265
   Rhea 54199; KEGG R04866

21. succinyl-diaminopimelate desuccinylase, EC 3.5.1.18
   Water + N-Succinyl-LL-2,6-diaminoheptanedioate => LL-2,6-Diaminoheptanedioate + Succinate  (cytosol)
   Genes: 1169401.3.2569.peg
   MetaNetX MNXR4792

Genes: 1169401.3.90.peg, 1169401.3.2576.peg, 1169401.3.4530.peg, 1169401.3.730.peg, WP_001289178.1, WKS_RS06150, WP_000799949.1, WP_001331506.1, WKS_RS21110, WP_000045295.1, 1169401.3.4054_17.peg, 1169401.3.2277_21.peg, 1169401.3.4069_22.peg, WKS_RS04145, WP_001160654.1, WKS_RS12265, WKS_RS02060, WP_001295380.1, WP_000978670.1, WKS_RS02150, WKS_RS22110, WKS_RS03870, WKS_RS11745, 1169401.3.2569.peg, 1169401.3.3550_8.peg, 1169401.3.236.peg